Lactobacillus paracasei NRIC 1981 (Tjmoutinho/Lactobacillus), a genome-scale metabolic model of Lacticaseibacillus paracasei NRIC 1981: subsystems with one or two reactions
The model file names no subsystems; reactions are grouped by the subsystem or pathway that their identifiers have in BiGG, VMH, KEGG or MetaCyc, so a group may be only a fragment of its pathway.

Biosynthesis of siderophore group nonribosomal peptides
1. Isochorismate pyruvate-hydrolase, EC 3.3.2.1
   H2O + Isochorismate => Pyruvate + 2,3-Dihydroxy-2,3-dihydrobenzoate  (cytosol)
   Genes: 1435040_._3_._peg_._1321

Limonene and pinene degradation
1. trans-2-Methyl-5-isopropylhexa-2,5-dienal dehydrogenase, EC 1.2.1.-
   H2O + NAD + trans-2-Methyl-5-isopropylhexa-2,5-dienal <=> NADH + 2 H+ + trans-2-Methyl-5-isopropylhexa-2,5-dienoic acid  (cytosol)
   Genes: 1435040_._3_._peg_._2693
2. cis-2-Methyl-5-isopropylhexa-2,5-dienal dehydrogenase, EC 1.2.1.-
   H2O + NAD + cis-2-Methyl-5-isopropylhexa-2,5-dienal <=> NADH + 2 H+ + cis-2-Methyl-5-isopropylhexa-2,5-dienoic acid  (cytosol)
   Genes: 1435040_._3_._peg_._2693

S-adenosyl-L-methionine cycle I
1. S-ribosylhomocysteine lyase, EC 4.4.1.21
   S-Ribosylhomocysteine => Homocysteine + 4-5-dihydroxy-2-3-pentanedione  (cytosol)
   Genes: 1435040_._3_._peg_._1948

superpathway of purines degradation in plants
1. Guanosine aminohydrolase, EC 3.5.4.15
   H2O + H+ + Guanosine <=> NH3 + Xanthosine  (cytosol)
   Genes: 1435040_._3_._peg_._1148

glycerol-3-phosphate to cytochrome bo oxidase electron transfer
1. sn-glycerol 3-phosphate:ubiquinone-8 oxidoreductase, EC 1.1.5.3, 1.1.99.5
   Glycerol-3-phosphate + Ubiquinone-8 => Glycerone-phosphate + Ubiquinol-8  (cytosol)
   Genes: 1435040_._3_._peg_._2060
2. anaerobic glycerol-3-phosphate dehydrogenase, EC 1.1.5.3, 1.1.99.5
   Glycerol-3-phosphate + 2-Demethylmenaquinone 8 <=> Glycerone-phosphate + 2-Demethylmenaquinol 8  (cytosol)
   Genes: 1435040_._3_._peg_._2060

(aminomethyl)phosphonate degradation
1. diphosphate phosphohydrolase, EC 3.6.1.1
   H2O + PPi => 2 Phosphate + H+  (cytosol)
   Genes: 1435040_._3_._peg_._1133 or 1435040_._3_._peg_._1012

Phosphonate and phosphinate metabolism
1. CTP:ethanolamine-phosphate cytidylyltransferase, EC 2.7.7.14
   CTP + Ciliatine <=> PPi + H+ + CMPciliatine  (cytosol)
   Genes: 1435040_._3_._peg_._815

pyruvate fermentation to opines
1. N-(D-1-carboxyethyl)-beta-alanine:NAD+ oxidoreductase (beta-alanine-forming), EC 1.5.1.26
   H2O + NAD + beta-Alanopine <=> NADH + Pyruvate + H+ + beta-Alanine  (cytosol)
   Genes: 1435040_._3_._peg_._1180

Phenylalanine metabolism
1. acetaldehyde:NAD+ oxidoreductase (CoA-acetylating), EC 1.2.1.10
   NAD + CoA + Acetaldehyde <=> NADH + Acetyl-CoA + H+  (cytosol)
   Genes: 1435040_._3_._peg_._1937
2. L-Phenylalanine:2-oxoglutarate aminotransferase, EC 2.6.1.1, 2.6.1.5, 2.6.1.57
   2-Oxoglutarate + L-Phenylalanine <=> L-Glutamate + Phenylpyruvate  (cytosol)
   Genes: (1435040_._3_._peg_._1677 or 1435040_._3_._peg_._33) or (1435040_._3_._peg_._1089 or 1435040_._3_._peg_._1146)

Fatty Acid Degradation
1. Acetyl-CoA:acetyl-CoA C-acetyltransferase, EC 2.3.1.9
   2 Acetyl-CoA <=> CoA + Acetoacetyl-CoA  (cytosol)
   Genes: 1435040_._3_._peg_._745 or 1435040_._3_._peg_._745
2. primary_alcohol:NAD+ oxidoreductase, EC 1.1.1.1, 1.1.1.71
   NAD + 1-Alcohol <=> NADH + H+ + RCHO  (cytosol)
   Genes: 1435040_._3_._peg_._1937 or 1435040_._3_._peg_._2446

Steroid biosynthesis
1. rxn07312, EC 2.1.1.41
   S-Adenosyl-L-methionine + Cycloartenol <=> S-Adenosyl-homocysteine + H+ + 24-Methylenecycloartanol  (cytosol)
   Genes: 1435040_._3_._peg_._1179
2. S-Adenosyl-L-methionine:zymosterol C-methyltransferase, EC 2.1.1.41
   S-Adenosyl-L-methionine + Zymosterol <=> S-Adenosyl-homocysteine + H+ + Fecosterol  (cytosol)
   Genes: 1435040_._3_._peg_._1179

fructan biosynthesis
1. sucrose:sucrose 1'-beta-D-fructosyltransferase, EC 2.4.1.99
   2 Sucrose <=> D-Glucose + 1F-beta-D-Fructosylsucrose  (cytosol)
   Genes: 1435040_._3_._peg_._1323 or 1435040_._3_._peg_._1380 or 1435040_._3_._peg_._726

glycerol degradation I
1. glycerol transport in/out via diffusion reversible
   Glycerol [cytosol] <=> Glycerol [extracellular]
   Genes: 1435040_._3_._peg_._1908 or 1435040_._3_._peg_._2059

citrate lyase activation
1. ATP:3'-dephospho-CoA 5-triphosphoribosyltransferase, EC 2.4.2.52, 2.7.8.25
   ATP + Dephospho-CoA <=> Adenine + 2'-(5''-triphosphoribosyl)-3'-dephospho-CoA  (cytosol)
   Genes: 1435040_._3_._peg_._2341

Clavulanic acid biosynthesis
1. rxn03762, EC 2.5.1.66
   L-Arginine + Glyceraldehyde3-phosphate <=> Phosphate + H+ + L-N2-(2-Carboxyethyl)arginine  (cytosol)
   Genes: 1435040_._3_._peg_._198

Synthesis and degradation of ketone bodies
1. acetyl-CoA:acetoacetyl-CoA C-acetyltransferase (thioester-hydrolysing, carboxymethyl-forming), EC 2.3.3.10, 4.1.3.5
   H2O + Acetyl-CoA + Acetoacetyl-CoA => CoA + H+ + HMG-CoA  (cytosol)
   Genes: 1435040_._3_._peg_._743

Arachidonic acid metabolism
1. Glutathione: 15-HPETE oxidoreductase, EC 1.11.1.9
   2 GSH + 15(S)-HPETE <=> H2O + Oxidized glutathione + 15(S)-HETE  (cytosol)
   Genes: 1435040_._3_._peg_._269
2. Glutathione: 5-HPETE oxidoreductase, EC 1.11.1.9
   2 GSH + 5(S)-HPETE <=> H2O + Oxidized glutathione + 5-HETE  (cytosol)
   Genes: 1435040_._3_._peg_._269

Ether lipid metabolism
1. rxn07261, EC 2.7.8.1
   CMP + 2 H+ + Plasmenylethanolamine <=> CDPethanolamine + 1-Alkenyl-2-acylglycerol  (cytosol)
   Genes: 1435040_._3_._peg_._476
2. CDPethanolamine:1-alkyl-2-acylglycerol ethanolaminephosphotransferase, EC 2.7.8.1
   CDPethanolamine + 1-Alkyl-2-acylglycerol <=> CMP + 2 H+ + 1-Alkyl-2-acylglycerophosphoethanolamine  (cytosol)
   Genes: 1435040_._3_._peg_._476

Lipoic acid metabolism
1. ATP:lipoate adenylyltransferase, EC 2.7.7.63
   ATP + Lipoate <=> PPi + Lipoyl-AMP  (cytosol)
   Genes: 1435040_._3_._peg_._1064

succinoglycan biosynthesis
1. UDP galactose:undecaprenyl-phosphate galactose phosphotransferase, EC 2.7.8.6
   UDP-galactose + Undecaprenylphosphate <=> UMP + alpha-D-Galactosyl-diphosphoundecaprenol  (cytosol)
   Genes: 1435040_._3_._peg_._1797 or 1435040_._3_._peg_._3364

Selenocompound metabolism
1. selenophosphate:L-seryl-tRNASec selenium transferase, EC 2.9.1.1
   H+ + Selenophosphate + L-Seryl-tRNA(Sec) <=> Phosphate + L-Selenocysteinyl-tRNA(Sec)  (cytosol)
   Genes: 1435040_._3_._peg_._2192 or 1435040_._3_._peg_._821

superoxide radicals degradation
1. Superoxide:superoxide oxidoreductase, EC 1.15.1.1
   2 H+ + 2 O2- => O2 + H2O2  (cytosol)
   Genes: 1435040_._3_._peg_._2681

Polycyclic aromatic hydrocarbon degradation
1. rxn03921, EC 1.2.1.-
   H2O + NAD + 1-Hydroxy-2-naphthaldehyde <=> NADH + 2 H+ + 1-Hydroxy-2-naphthoate  (cytosol)
   Genes: 1435040_._3_._peg_._2693
2. 2-formylbenzoate:NAD+ oxidoreductase, EC 1.2.1.78
   H2O + NAD + o-Formylbenzoic acid <=> NADH + 2 H+ + Phthalate  (cytosol)
   Genes: 1435040_._3_._peg_._2693

Lysine degradation
1. 6-Amino-2-oxohexanoate cyclation
   2-Oxo-6-aminocaproate => H2O + H+ + delta1-Piperideine-2-carboxylate  (cytosol)
2. N2-(D-1-carboxylethyl)-L-lysine:NADP+ oxidoreductase (L-lysine-forming), EC 1.5.1.16
   H2O + NADP + Lysopine <=> NADPH + Pyruvate + L-Lysine + H+  (cytosol)
   Genes: 1435040_._3_._peg_._709

Flavone and flavonol biosynthesis
1. S-Adenosyl-L-methionine:5,7,4'-trihydroxyflavone 4'-O-methyltransferase, EC 2.1.1.75
   S-Adenosyl-L-methionine + Apigenin <=> S-Adenosyl-homocysteine + H+ + Acacetin  (cytosol)
   Genes: 1435040_._3_._peg_._1736

rubber biosynthesis
1. Farnesyl diphosphate:Isopentenyl diphosphate farnesyl cistransferase, EC 2.5.1.-
   Isopentenyldiphosphate + Farnesyldiphosphate => PPi + H+ + trans,trans,cis-Geranylgeranyl diphosphate  (cytosol)
   Genes: 1435040_._3_._peg_._926

Nitrogen metabolism
1. nitrite:NADP+ oxidoreductase, EC 1.7.1.2, 1.7.1.3
   H2O + NADP + Nitrite <=> NADPH + H+ + Nitrate  (cytosol)
   Genes: 1435040_._3_._peg_._273

sophoraflavanone G biosynthesis
1. dimethylallyl-diphosphate:leachianone-G 2''-dimethylallyltransferase, EC 2.5.1.71
   DMAPP + Leachianone G <=> PPi + H+ + Sophoraflavanone G  (cytosol)
   Genes: 1435040_._3_._peg_._847

glycerol degradation V
1. Phosphoenolpyruvate:glycerone phosphotransferase, EC 2.7.1.121
   Phosphoenolpyruvate + Glycerone <=> Pyruvate + Glycerone-phosphate  (cytosol)
   Genes: 1435040_._3_._peg_._3333 or 1435040_._3_._peg_._3333 or 1435040_._3_._peg_._3334 or 1435040_._3_._peg_._3335

heterolactic fermentation
1. rxn11040, EC 1.1.1.343, 1.1.1.44
   NAD + 6-Phospho-D-gluconate <=> NADH + CO2 + D-Ribulose5-phosphate  (cytosol)
   Genes: 1435040_._3_._peg_._1573 or 1435040_._3_._peg_._871

ATP biosynthesis
1. F(1)-ATPase, EC 3.6.3.14, 7.1.2.2
   ADP [cytosol] + Phosphate [cytosol] + 4 H+ [extracellular] <=> H2O [cytosol] + ATP [cytosol] + 3 H+ [cytosol]
   Genes: 1435040_._3_._peg_._2346 and 1435040_._3_._peg_._2347 and 1435040_._3_._peg_._2348 and 1435040_._3_._peg_._2349 and 1435040_._3_._peg_._2350

D-Alanine metabolism
1. alanine racemase, EC 5.1.1.1
   L-Alanine <=> D-Alanine  (cytosol)
   Genes: 1435040_._3_._peg_._219 or 1435040_._3_._peg_._1558
2. D-AlanineD-Alanine ligase (ADP-forming), EC 6.3.2.4
   ATP + 2 D-Alanine => ADP + Phosphate + H+ + Ala-Ala  (cytosol)

Lipopolysaccharide biosynthesis
1. CTP:3-deoxy-D-manno-octulosonate cytidylyltransferase, EC 2.7.7.38
   CTP + KDO => PPi + H+ + CMP-KDO  (cytosol)
   Genes: 1435040_._3_._peg_._925

superpathway of methylglyoxal degradation
1. D-lactate dehydrogenase, EC 1.1.-.-, 1.1.2.4, 1.1.5.-
   D-Lactate + Ubiquinone-8 => Pyruvate + Ubiquinol-8  (cytosol)
   Genes: 1435040_._3_._peg_._1611 or 1435040_._3_._peg_._1676

dibenzothiophene desulfurization
1. 2'-hydroxybiphenyl-2-sulfinate sulfohydrolase, EC 3.13.1.3
   H2O + 2'-Hydroxybiphenyl-2-sulfinate <=> Sulfite + 2-Biphenylol  (cytosol)
   Genes: 1435040_._3_._peg_._2197 or 1435040_._3_._peg_._2984

lactose degradation II
1. 3-Ketolactose galactohydrolase, EC 3.2.1.23
   H2O + 3-Ketolactose <=> beta-D-Glucose + 3-Keto-beta-D-galactose  (cytosol)
   Genes: 1435040_._3_._peg_._2753

Carotenoid biosynthesis
1. violaxanthin-neoxanthin isomerase (epoxide-opening), EC 5.3.99.9
   Violaxanthin <=> Neoxanthin  (cytosol)
   Genes: 1435040_._3_._peg_._1709 or 1435040_._3_._peg_._2594
2. violaxanthin-neoxanthin isomerase (epoxide-opening), EC 5.3.99.9
   9'-cis-Neoxanthin <=> 9-cis-Violaxanthin  (cytosol)
   Genes: 1435040_._3_._peg_._1709 or 1435040_._3_._peg_._2594

Cyanoamino acid metabolism
1. (Z)-phenylacetaldehyde-oxime hydro-lyase, EC 4.99.1.7
   (Z)-Phenylacetaldehyde oxime <=> H2O + Benzyl cyanide  (cytosol)
   Genes: 1435040_._3_._peg_._219

ophiobolin F biosynthesis
1. geranylgeranyl-diphosphate:isopentenyl-diphosphate transtransferase, EC 2.5.1.81
   Isopentenyldiphosphate + Geranylgeranyl diphosphate => PPi + H+ + pendp  (cytosol)
   Genes: (1435040_._3_._peg_._1650 or 1435040_._3_._peg_._2569) or 1435040_._3_._peg_._2570

Metabolism of xenobiotics by cytochrome P450
1. Trichloroethanol:NAD+ oxidoreductase, EC 1.1.1.1
   NADH + H+ + Chloral hydrate <=> H2O + NAD + Trichloroethanol  (cytosol)
   Genes: 1435040_._3_._peg_._1937 or 1435040_._3_._peg_._2446

Glycosphingolipid biosynthesis - ganglio series
1. CMP-N-acetylneuraminate:alpha-N-acetylneuraminyl-2,3-beta-D-galactoside alpha-2,8-N-acetylneuraminyltransferase, EC 2.4.99.8
   CMP-N-acetylneuraminate + GM3 <=> CMP + H+ + GD3  (cytosol)
   Genes: 1435040_._3_._peg_._881
2. D-Galactosyl-N-acetyl-D-galactosaminyl-(N-acetylneuraminyl)-D- galactosyl-D-glucosylceramide galactohydrolase, EC 3.2.1.23
   H2O + GM1 <=> Galactose + GM2  (cytosol)
   Genes: 1435040_._3_._peg_._2753

Benzoate degradation
1. 4-Carboxymuconolactone carboxy-lyase, EC 4.1.1.44
   H+ + 4-Carboxymuconolactone => CO2 + 3-oxoadipate-enol-lactone  (cytosol)
   Genes: 1435040_._3_._peg_._2260 or 1435040_._3_._peg_._2261
2. 4-hydroxybenzoate,NADPH:oxygen oxidoreductase (1-hydroxylating, decarboxylating), EC 1.14.13.64
   H2O + NADP + CO2 + Quinol => NADPH + O2 + 2 H+ + 4-Hydroxybenzoate  (cytosol)

long-chain fatty acid activation
1. acyl-coenzyme A ligase, EC 6.2.1.3
   ATP + CoA + ocdca => PPi + AMP + H+ + strcoa  (cytosol)
   Genes: 1435040_._3_._peg_._608
2. acyl-coenzyme A ligase, EC 6.2.1.3
   ATP + CoA + Myristic acid => PPi + AMP + H+ + Myristoyl-CoA  (cytosol)
   Genes: 1435040_._3_._peg_._608

vicianin bioactivation
1. rxn02604, EC 3.2.1.119
   Mandelonitrile + Vicianose <=> H2O + (R)-Vicianin  (cytosol)
   Genes: 1435040_._3_._peg_._1221

L-lysine biosynthesis V
1. rxn04658, EC 1.2.1.-
   NADPH + H+ + N2-Acetyl-L-aminoadipyl-delta-phosphate => NADP + Phosphate + N2-Acetyl-L-aminoadipate semialdehyde  (cytosol)
   Genes: 1435040_._3_._peg_._2693

superpathway of cytosolic glycolysis (plants), pyruvate dehydrogenase and TCA cycle
1. 2-Oxoglutarate dehydrogenase complex, EC 1.2.1.M9, 1.2.4.2, 1.8.1.4
   NAD + CoA + 2-Oxoglutarate <=> NADH + CO2 + Succinyl-CoA  (cytosol)
   Genes: 1435040_._3_._peg_._3297

Drug metabolism - other enzymes
1. 5-fluorouridine monophosphate:diphosphate phospho-alpha-D-ribosyl-transferase, EC 2.4.2.10
   PRPP + 5-FU <=> PPi + 5-Fluorouridine monophosphate  (cytosol)
   Genes: 1435040_._3_._peg_._751
2. 5'-deoxy-5-fluorocytidine aminohydrolase, EC 3.5.4.5
   H2O + H+ + 5'-Deoxy-5-fluorocytidine <=> NH3 + Doxifluridine  (cytosol)
   Genes: 1435040_._3_._peg_._884

C5-Branched dibasic acid metabolism
1. methyloxaloacetate carboxy-lyase (2-oxobutanoate-forming), EC 4.1.1.3
   CO2 + 2-Oxobutyrate <=> H+ + Methyloxaloacetate  (cytosol)
   Genes: 1435040_._3_._peg_._1036
2. (3S)-citramalyl-CoA hydro-lyase (itaconyl-CoA-forming), EC 4.2.1.56
   L-Citramalyl-CoA <=> H2O + Itaconyl-CoA  (cytosol)
   Genes: 1435040_._3_._peg_._2968

Tyrosine metabolism
1. 4-Hydroxyphenylpyruvate:oxygen oxidoreductase (decarboxylating), EC 1.2.3.13
   O2 + 2 p-hydroxyphenylpyruvate <=> 2 CO2 + 2 4-Hydroxyphenylacetate  (cytosol)
   Genes: 1435040_._3_._peg_._1682 or 1435040_._3_._peg_._741
2. 3,4-Dihydroxyphenylethyleneglycol:NAD+ oxidoreductase, EC 1.1.1.1
   NAD + 3,4-Dihydroxyphenylethyleneglycol <=> NADH + H+ + 3,4-Dihydroxymandelaldehyde  (cytosol)
   Genes: 1435040_._3_._peg_._1937 or 1435040_._3_._peg_._2446

sedoheptulose bisphosphate bypass
1. ATP:Sedoheptulose 7-phosphate 1-phosphotransferase, EC 2.7.1.11
   ATP + Sedoheptulose7-phosphate <=> ADP + H+ + Sedoheptulose 1,7-bisphosphate  (cytosol)
   Genes: 1435040_._3_._peg_._1156 or 1435040_._3_._peg_._2323

Polyketide sugar unit biosynthesis
1. dTDP-4-amino-4,6-dideoxy-D-glucose ammonia-lyase(dTDP-3-oxo-4,6-dideoxy-D-glucose-forming), EC 4.3.1.-
   dTDP-4-amino-4,6-dideoxy-D-glucose <=> NH3 + dTDP-3-oxo-4,6-dideoxy-D-glucose  (cytosol)
   Genes: 1435040_._3_._peg_._3403

pentose phosphate pathway (oxidative branch) I
1. D-glucose-6-phosphate:NADP+ 1-oxidoreductase, EC 1.1.1.363, 1.1.1.49
   NADP + D-glucose-6-phosphate <=> NADPH + H+ + 6-phospho-D-glucono-1-5-lactone  (cytosol)
   Genes: 1435040_._3_._peg_._1940

2'-deoxymugineic acid phytosiderophore biosynthesis
1. S-adenosyl-L-methionine:S-adenosyl-L-methionine 3-amino-3-carboxypropyltransferase, EC 2.5.1.43
   3 S-Adenosyl-L-methionine <=> 4 H+ + 3 5-Methylthioadenosine + Nicotianamine  (cytosol)
   Genes: 1435040_._3_._peg_._3172

superpathway of pentose and pentitol degradation
1. D-Arabinonate hydro-lyase, EC 4.2.1.5
   D-Arabinonate <=> H2O + 2-Dehydro-3-deoxy-D-xylonate  (cytosol)
   Genes: 1435040_._3_._peg_._3330

enterobacterial common antigen biosynthesis
1. UDP-N-acetyl-D-glucosamine:undecaprenyl-phosphate N-acetyl-D-glucosamine phosphotransferase, EC 2.7.8.33
   UDP-N-acetylglucosamine + Undecaprenylphosphate => UMP + Undecaprenyl diphospho N-acetyl-glucosamine  (cytosol)

superpathway of chorismate metabolism
1. 1,4-dihydroxy-2-naphthoate octaprenyltransferase, EC 2.5.1.74
   1-4-Dihydroxy-2-naphthoate + Farnesylfarnesylgeraniol => CO2 + PPi + 2-Demethylmenaquinol 8  (cytosol)
2. S-adenosylmethione:2-demthylmenaquinole methyltransferase (menaquinone 8), EC 2.1.1.163
   S-Adenosyl-L-methionine + 2-Demethylmenaquinol 8 => S-Adenosyl-homocysteine + H+ + Menaquinol 8  (cytosol)

poly(ribitol phosphate) wall teichoic acid biosynthesis I (B. subtilis)
1. UDP-N-acetyl-D-mannosamine:N-acetyl-beta-D-glucosaminyldiphosphoundecaprenol beta-1,4-N-acetylmannosaminyltransferase, EC 2.4.1.187
   UDP-N-acetyl-D-mannosamine + Undecaprenyl diphospho N-acetyl-glucosamine => UDP + N-Acetyl-beta-D-mannosaminyl-1,4-N-acetyl-D- glucosaminyldiphosphoundecaprenol  (cytosol)